# Metabolic pathways - Hyla sarda (Sardinian treefrog) (part 3 of 7)
KEGG pathway hsq01100
Organism: Hyla sarda (Sardinian treefrog) (Eukaryotes > Animals > Amphibians > Anura)
Projected from a reference pathway through KEGG orthologs, so not all of it need apply to this organism.
Only part of this genome's gene assignments is listed here.

## Cholesterol biosynthesis, FPP => cholesterol (module M00101, partly present)
(9) 3-Keto-4-methylzymosterol <=> 4alpha-Methylzymosterol. Reaction R07495.
(10) 4alpha-Methylzymosterol <=> 4alpha-Carboxy-5alpha-cholesta-8,24-dien-3beta-ol. 4alpha-Methylzymosterol + 6 Ferrocytochrome b5 + 3 Oxygen + 6 H+ <=> 4alpha-Carboxy-5alpha-cholesta-8,24-dien-3beta-ol + 6 Ferricytochrome b5 + 4 H2O (R12403, EC 1.14.18.9). Catalysed by methylsterol monooxygenase: MSMO1.
(11) 4alpha-Carboxy-5alpha-cholesta-8,24-dien-3beta-ol <=> Zymosterone. 4alpha-Carboxy-5alpha-cholesta-8,24-dien-3beta-ol + NADP+ <=> Zymosterone + NADPH + H+ + CO2 (R12404, EC 1.1.1.170). Catalysed by sterol-4alpha-carboxylate 3-dehydrogenase (decarboxylating): NSDHL.
(12) Zymosterone <=> Zymosterol. Reaction R12405.
(13) Zymosterol <=> 5alpha-Cholest-8-en-3beta-ol. Zymosterol + NADPH + H+ <=> 5alpha-Cholest-8-en-3beta-ol + NADP+ (R07498, EC 1.3.1.72). Catalysed by Delta24-sterol reductase: DHCR24 (130283019).
(14) 5alpha-Cholest-8-en-3beta-ol <=> Lathosterol. Reaction R03353.
(15) Lathosterol <=> 7-Dehydrocholesterol. Reaction R07215.
(16) 7-Dehydrocholesterol <=> Cholesterol. Reaction R01451 or R01456.

## Photorespiration (module M00532, partly present)
(1) D-Ribulose 1,5-bisphosphate <=> 2-Phosphoglycolate + 3-Phospho-D-glycerate. Reaction R03140.
(2) 2-Phosphoglycolate <=> Glycolate. 2-Phosphoglycolate + H2O <=> Glycolate + Orthophosphate (R01334, EC 3.1.3.18). Catalysed by phosphoglycolate phosphatase: PGP (130284433).
(3) Glycolate + Oxygen <=> Glyoxylate + Hydrogen peroxide. Reaction R00475.
(4) Hydrogen peroxide => Oxygen. 2 Hydrogen peroxide <=> Oxygen + 2 H2O (R00009, EC 1.11.1.6). Catalysed by catalase: 130277243.
(5) From the product of step 3: Glyoxylate + L-Glutamate <=> 2-Oxoglutarate + Glycine. Glycine + 2-Oxoglutarate <=> Glyoxylate + L-Glutamate (R00372, EC 2.6.1.44). Catalysed by alanine-glyoxylate transaminase / serine-glyoxylate transaminase / serine-pyruvate transaminase: AGXT (130361550).
Alternative to step 5: Glyoxylate <=> Glycine. L-Alanine + Glyoxylate <=> Pyruvate + Glycine (R00369, EC 2.6.1.44). Catalysed by alanine-glyoxylate transaminase / serine-glyoxylate transaminase / serine-pyruvate transaminase: AGXT.
(6) Glycine <=> L-Serine. 5,10-Methylenetetrahydrofolate + Glycine + H2O <=> Tetrahydrofolate + L-Serine (R00945, EC 2.1.2.1). Catalysed by glycine hydroxymethyltransferase: SHMT1 (130284797), SHMT2 (130358770).
(7) L-Serine + Glyoxylate <=> Hydroxypyruvate + Glycine (R00588, EC 2.6.1.45). Catalysed by alanine-glyoxylate transaminase / serine-glyoxylate transaminase / serine-pyruvate transaminase: AGXT.
(8) Hydroxypyruvate <=> D-Glycerate. D-Glycerate + NAD+ <=> Hydroxypyruvate + NADH + H+ (R01388, EC 1.1.1.81). Catalysed by glyoxylate/hydroxypyruvate reductase: 130272245, GRHPR (130272261). Alternatively: D-Glycerate + NADP+ <=> Hydroxypyruvate + NADPH + H+ (R01392, EC 1.1.1.79, 1.1.1.81). Catalysed by glyoxylate/hydroxypyruvate reductase: 130272245, GRHPR.
(9) D-Glycerate <=> 3-Phospho-D-glycerate. Reaction R01514.
(10) From the product of step 7: Glycine <=> Ammonia. Glycine + Tetrahydrofolate + NAD+ <=> 5,10-Methylenetetrahydrofolate + Ammonia + CO2 + NADH + H+ (R01221, EC 1.4.1.27). Catalysed by dihydrolipoyl dehydrogenase: DLD; glycine cleavage system T protein (aminomethyltransferase): AMT (130276211).

## Leucine degradation, leucine => acetoacetate + acetyl-CoA (module M00036, partly present)
(1) L-Leucine <=> 4-Methyl-2-oxopentanoate. Reaction R01090.
(2) 4-Methyl-2-oxopentanoate + Enzyme N6-(lipoyl)lysine => [Dihydrolipoyllysine-residue (2-methylpropanoyl)transferase] S-(3-methylbutanoyl)dihydrolipoyllysine. 4-Methyl-2-oxopentanoate + Thiamin diphosphate <=> 3-Methyl-1-hydroxybutyl-ThPP + CO2 (R07601, EC 1.2.4.4). Catalysed by 2-oxoisovalerate dehydrogenase E1 component subunit alpha: BCKDHA (130290329). Then: 3-Methyl-1-hydroxybutyl-ThPP + Enzyme N6-(lipoyl)lysine <=> [Dihydrolipoyllysine-residue (2-methylpropanoyl)transferase] S-(3-methylbutanoyl)dihydrolipoyllysine + Thiamin diphosphate (R07602, EC 1.2.4.4). Catalysed by 2-oxoisovalerate dehydrogenase E1 component subunit alpha: BCKDHA.
(3) [Dihydrolipoyllysine-residue (2-methylpropanoyl)transferase] S-(3-methylbutanoyl)dihydrolipoyllysine <=> 3-Methylbutanoyl-CoA + Enzyme N6-(dihydrolipoyl)lysine. 3-Methylbutanoyl-CoA + Enzyme N6-(dihydrolipoyl)lysine <=> CoA + [Dihydrolipoyllysine-residue (2-methylpropanoyl)transferase] S-(3-methylbutanoyl)dihydrolipoyllysine (R04097, EC 2.3.1.168). Catalysed by 2-oxoisovalerate dehydrogenase E2 component (dihydrolipoyl transacylase): DBT (130275417).
(4) Enzyme N6-(dihydrolipoyl)lysine <=> Enzyme N6-(lipoyl)lysine. Reaction R07618 (DLD), as in step 6 of module M00009.
(5) From the product of step 3: 3-Methylbutanoyl-CoA <=> 3-Methylcrotonyl-CoA. 3-Methylbutanoyl-CoA + FAD <=> 3-Methylcrotonyl-CoA + FADH2 (R04095, EC 1.3.8.7). Catalysed by acyl-CoA dehydrogenase: ACADM.
(6) 3-Methylcrotonyl-CoA <=> 3-Methylglutaconyl-CoA. Reaction R04138.
(7) 3-Methylglutaconyl-CoA <=> (S)-3-Hydroxy-3-methylglutaryl-CoA. (S)-3-Hydroxy-3-methylglutaryl-CoA <=> 3-Methylglutaconyl-CoA + H2O (R02085, EC 4.2.1.18). Catalysed by methylglutaconyl-CoA hydratase: AUH (130276357).
(8) (S)-3-Hydroxy-3-methylglutaryl-CoA <=> Acetoacetate. (S)-3-Hydroxy-3-methylglutaryl-CoA <=> Acetyl-CoA + Acetoacetate (R01360, EC 4.1.3.4). Catalysed by hydroxymethylglutaryl-CoA lyase: HMGCL (130368772).

## N-glycan biosynthesis, complex type (module M00075, partly present)
(1) (GlcNAc)3 (Man)5 (Asn)1 <=> (GlcNAc)3 (Man)3 (Asn)1. G00013 + 2 H2O <=> G00014 + 2 alpha-D-Mannose (R05984, EC 3.2.1.114). Catalysed by alpha-mannosidase II: MAN2A2 (130368411).
(2) (GlcNAc)3 (Man)3 (Asn)1 <=> (GlcNAc)4 (Man)3 (Asn)1. Reaction R05985.
(3) (GlcNAc)4 (Man)3 (Asn)1 <=> (GlcNAc)5 (Man)3 (Asn)1. UDP-N-acetyl-D-glucosamine + G00015 <=> UDP + G00019 (R05986, EC 2.4.1.144). Catalysed by beta-1,4-mannosyl-glycoprotein beta-1,4-N-acetylglucosaminyltransferase: MGAT3 (130275674).
(4) From the product of step 2: (GlcNAc)4 (Man)3 (Asn)1 <=> (GlcNAc)5 (Man)3 (Asn)1. UDP-N-acetyl-D-glucosamine + G00015 <=> UDP + G00020 (R05987, EC 2.4.1.145). Catalysed by alpha-1,3-mannosylglycoprotein beta-1,4-N-acetylglucosaminyltransferase A/B: MGAT4B (130267363), MGAT4A (130355598).
(5) (GlcNAc)5 (Man)3 (Asn)1 <=> (GlcNAc)6 (Man)3 (Asn)1. UDP-N-acetyl-D-glucosamine + G00020 <=> UDP + G00021 (R05991, EC 2.4.1.155). Catalysed by mannosyl alpha-1,6-glycoprotein beta-1,6-N-acetyl-glucosaminyltransferase, isozyme B: MGAT5B (130297706).
(6) (GlcNAc)6 (Man)3 (Asn)1 <=> (GlcNAc)7 (Man)3 (Asn)1. UDP-N-acetyl-D-glucosamine + G00021 <=> UDP + G00022 (R05992, EC 2.4.1.201). Catalysed by alpha-1,3-mannosylglycoprotein beta-1,4-N-acetylglucosaminyltransferase C: MGAT4C (130369310).
(7) From the product of step 2: (GlcNAc)4 (Man)3 (Asn)1 <=> Core fucose. GDP-L-fucose + G00015 <=> GDP + Core fucose (R05988, EC 2.4.1.68). Catalysed by glycoprotein 6-alpha-L-fucosyltransferase: FUT8 (130295188).
(8) Core fucose <=> (Gal)2 (GlcNAc)4 (LFuc)1 (Man)3 (Asn)1. 2 UDP-D-galactose + Core fucose <=> 2 UDP + G00017 (R05989, EC 2.4.1.38). Catalysed by beta-1,4-galactosyltransferase 1: B4GALT1 (130367405); beta-1,4-galactosyltransferase 3: 130294555.
(9) (Gal)2 (GlcNAc)4 (LFuc)1 (Man)3 (Asn)1 <=> DS 3. Reaction R05990.

## beta-Oxidation, peroxisome, tri/dihydroxycholestanoyl-CoA => choloyl/chenodeoxycholoyl-CoA (module M00862, partly present)
(1) (25S)-3alpha,7alpha,12alpha-Trihydroxy-5beta-cholestan-26-oyl-CoA <=> (24E)-3alpha,7alpha,12alpha-Trihydroxy-5beta-cholest-24-enoyl-CoA. Reaction R08735.
(2) (24E)-3alpha,7alpha,12alpha-Trihydroxy-5beta-cholest-24-enoyl-CoA <=> (24R,25R)-3alpha,7alpha,12alpha,24-Tetrahydroxy-5beta-cholestanoyl-CoA. (24R,25R)-3alpha,7alpha,12alpha,24-Tetrahydroxy-5beta-cholestanoyl-CoA <=> (24E)-3alpha,7alpha,12alpha-Trihydroxy-5beta-cholest-24-enoyl-CoA + H2O (R04813, EC 4.2.1.107). Catalysed by (3R)-3-hydroxyacyl-CoA dehydrogenase / 3a,7a,12a-trihydroxy-5b-cholest-24-enoyl-CoA hydratase / enoyl-CoA hydratase 2: HSD17B4.
(3) (24R,25R)-3alpha,7alpha,12alpha,24-Tetrahydroxy-5beta-cholestanoyl-CoA <=> 3alpha,7alpha,12alpha-Trihydroxy-5beta-24-oxocholestanoyl-CoA. (24R,25R)-3alpha,7alpha,12alpha,24-Tetrahydroxy-5beta-cholestanoyl-CoA + NAD+ <=> 3alpha,7alpha,12alpha-Trihydroxy-5beta-24-oxocholestanoyl-CoA + NADH + H+ (R04812, EC 1.1.1.-). Catalysed by (3R)-3-hydroxyacyl-CoA dehydrogenase / 3a,7a,12a-trihydroxy-5b-cholest-24-enoyl-CoA hydratase / enoyl-CoA hydratase 2: HSD17B4.
(4) 3alpha,7alpha,12alpha-Trihydroxy-5beta-24-oxocholestanoyl-CoA <=> Choloyl-CoA. Propanoyl-CoA + Choloyl-CoA <=> CoA + 3alpha,7alpha,12alpha-Trihydroxy-5beta-24-oxocholestanoyl-CoA (R03719, EC 2.3.1.176). Catalysed by sterol carrier protein 2: SCP2.
(5) New starting compound: (25S)-3alpha,7alpha-Dihydroxy-5beta-cholestanoyl-CoA <=> (24E)-3alpha,7alpha-Dihydroxy-5beta-cholest-24-enoyl-CoA. Reaction R08740.
(6) (24E)-3alpha,7alpha-Dihydroxy-5beta-cholest-24-enoyl-CoA <=> (24R,25R)-3alpha,7alpha,24-Trihydroxy-5beta-cholestanoyl-CoA. (24E)-3alpha,7alpha-Dihydroxy-5beta-cholest-24-enoyl-CoA + H2O <=> (24R,25R)-3alpha,7alpha,24-Trihydroxy-5beta-cholestanoyl-CoA (R04809, EC 4.2.1.107). Catalysed by (3R)-3-hydroxyacyl-CoA dehydrogenase / 3a,7a,12a-trihydroxy-5b-cholest-24-enoyl-CoA hydratase / enoyl-CoA hydratase 2: HSD17B4.
(7) (24R,25R)-3alpha,7alpha,24-Trihydroxy-5beta-cholestanoyl-CoA <=> 3alpha,7alpha-Dihydroxy-5beta-24-oxocholestanoyl-CoA. (24R,25R)-3alpha,7alpha,24-Trihydroxy-5beta-cholestanoyl-CoA + NAD+ <=> 3alpha,7alpha-Dihydroxy-5beta-24-oxocholestanoyl-CoA + NADH + H+ (R04810, EC 1.1.1.-). Catalysed by (3R)-3-hydroxyacyl-CoA dehydrogenase / 3a,7a,12a-trihydroxy-5b-cholest-24-enoyl-CoA hydratase / enoyl-CoA hydratase 2: HSD17B4.
(8) 3alpha,7alpha-Dihydroxy-5beta-24-oxocholestanoyl-CoA <=> Chenodeoxycholoyl-CoA. Propanoyl-CoA + Chenodeoxycholoyl-CoA <=> CoA + 3alpha,7alpha-Dihydroxy-5beta-24-oxocholestanoyl-CoA (R04811, EC 2.3.1.176). Catalysed by sterol carrier protein 2: SCP2.

## Ascorbate biosynthesis, animals, glucose-1P => ascorbate (module M00129, partly present)
(1) D-Glucose 1-phosphate <=> UDP-glucose. Reaction R00289 (UGP2), as in step 3 of module M00549.
(2) UDP-glucose <=> UDP-glucuronate. UDP-glucose + H2O + 2 NAD+ <=> UDP-glucuronate + 2 NADH + 2 H+ (R00286, EC 1.1.1.22). Catalysed by UDPglucose 6-dehydrogenase: UGDH (130355986).
(3) UDP-glucuronate <=> beta-D-Glucuronoside. Reaction R01383.
(4) beta-D-Glucuronoside <=> D-Glucuronate. Reaction R01478.
(5) D-Glucuronate <=> L-Gulonate. L-Gulonate + NADP+ <=> D-Glucuronate + NADPH + H+ (R01481, EC 1.1.1.2). Catalysed by alcohol dehydrogenase (NADP+): AKR1A1 (130283493).
(6) L-Gulonate <=> L-Gulono-1,4-lactone. L-Gulono-1,4-lactone + H2O <=> L-Gulonate (R02933, EC 3.1.1.17). Catalysed by gluconolactonase: RGN (130357766).
(7) L-Gulono-1,4-lactone => Ascorbate. L-Gulono-1,4-lactone + Oxygen <=> L-xylo-Hexulonolactone + Hydrogen peroxide (R03184, EC 1.1.3.8). Catalysed by L-gulonolactone oxidase: 130361141. Then: Ascorbate <=> L-xylo-Hexulonolactone (R00647). Non-enzymatic. Alternatively: L-Gulono-1,4-lactone + Oxygen <=> Ascorbate + Hydrogen peroxide (R10053, EC 1.1.3.8). Catalysed by L-gulonolactone oxidase: 130361141.

## Pyrimidine degradation, uracil => beta-alanine, thymine => 3-aminoisobutanoate (module M00046, partly present)
(1) Uracil <=> 5,6-Dihydrouracil. 5,6-Dihydrouracil + NADP+ <=> Uracil + NADPH + H+ (R00978, EC 1.3.1.2). Catalysed by dihydropyrimidine dehydrogenase (NADP+): DPYD (130277796).
(2) 5,6-Dihydrouracil <=> 3-Ureidopropionate. Reaction R02269.
(3) 3-Ureidopropionate <=> beta-Alanine. 3-Ureidopropionate + H2O <=> beta-Alanine + CO2 + Ammonia (R00905, EC 3.5.1.6). Catalysed by beta-ureidopropionase: UPB1 (130282551).
(4) New starting compound: Thymine <=> (R)-5,6-Dihydrothymine. (R)-5,6-Dihydrothymine + NADP+ <=> Thymine + NADPH + H+ (R01415, EC 1.3.1.2). Catalysed by dihydropyrimidine dehydrogenase (NADP+): DPYD.
(5) (R)-5,6-Dihydrothymine <=> (R)-3-Ureidoisobutyrate. Reaction R03055.
(6) (R)-3-Ureidoisobutyrate <=> (R)-3-Amino-2-methylpropanoate. (R)-3-Ureidoisobutyrate + H2O <=> (R)-3-Amino-2-methylpropanoate + CO2 + Ammonia (R04666, EC 3.5.1.6). Catalysed by beta-ureidopropionase: UPB1.

## Malonate semialdehyde pathway, propanoyl-CoA => acetyl-CoA (module M00013, partly present)
(1) Propanoyl-CoA <=> Propenoyl-CoA. Electron-transferring flavoprotein + Propanoyl-CoA <=> Reduced electron-transferring flavoprotein + Propenoyl-CoA (R04432, EC 1.3.8.1). Catalysed by butyryl-CoA dehydrogenase: ACADS. Alternatively: Propanoyl-CoA + Oxygen <=> Propenoyl-CoA + Hydrogen peroxide (R12356, EC 1.3.3.6). Catalysed by acyl-CoA oxidase: ACOX1, ACOX3.
(2) Propenoyl-CoA <=> 3-Hydroxypropionyl-CoA. 3-Hydroxypropionyl-CoA <=> Propenoyl-CoA + H2O (R03045, EC 4.2.1.17). Catalysed by enoyl-CoA hydratase: ECHS1; enoyl-CoA hydratase / 3-hydroxyacyl-CoA dehydrogenase / 3,2-trans-enoyl-CoA isomerase: EHHADH; enoyl-CoA hydratase / long-chain 3-hydroxyacyl-CoA dehydrogenase: HADHA.
(3) 3-Hydroxypropionyl-CoA <=> 3-Hydroxypropanoate. 3-Hydroxypropanoate + CoA <=> 3-Hydroxypropionyl-CoA + H2O (R03158, EC 3.1.2.4). Catalysed by 3-hydroxyisobutyryl-CoA hydrolase: HIBCH (130284965).
(4) 3-Hydroxypropanoate <=> 3-Oxopropanoate. Reaction R01608.
(5) 3-Oxopropanoate <=> Acetyl-CoA. Reaction R00705 or R00706.

## N-glycan precursor trimming (module M00073, partly present)
(1) (Glc)3 (GlcNAc)2 (Man)9 (Asn)1 <=> (Glc)2 (GlcNAc)2 (Man)9 (Asn)1. Reaction R05979.
(2) (Glc)2 (GlcNAc)2 (Man)9 (Asn)1 <=> (Glc)1 (GlcNAc)2 (Man)9 (Asn)1. H2O + G00171 <=> D-Glucose + G00010 (R05980, EC 3.2.1.207). Catalysed by mannosyl-oligosaccharide alpha-1,3-glucosidase: GANAB (130277150).
(3) (Glc)1 (GlcNAc)2 (Man)9 (Asn)1 <=> (GlcNAc)2 (Man)9 (Asn)1. H2O + G00010 <=> D-Glucose + G00011 (R05981, EC 3.2.1.207). Catalysed by mannosyl-oligosaccharide alpha-1,3-glucosidase: GANAB.
(4) (GlcNAc)2 (Man)9 (Asn)1 <=> (GlcNAc)2 (Man)8 (Asn)1. H2O + G00011 <=> D-Mannose + G10694 (R06722, EC 3.2.1.209). Catalysed by endoplasmic reticulum Man9GlcNAc2 1,2-alpha-mannosidase: MAN1B1 (130291182).
(5) (GlcNAc)2 (Man)8 (Asn)1 <=> (GlcNAc)2 (Man)5 (Asn)1. G10694 + 3 H2O <=> G00012 + 3 D-Mannose (R12479, EC 3.2.1.113). Catalysed by mannosyl-oligosaccharide alpha-1,2-mannosidase: MAN1A1 (130362262).

## Ketone body biosynthesis, acetyl-CoA => acetoacetate/3-hydroxybutyrate/acetone (module M00088, partly present)
(1) Acetyl-CoA <=> Acetoacetyl-CoA. Reaction R00238 (ACAT1, ACAT2, 130294328, HADHB, ACAA1), as in step 28 of module M00087.
(2) Acetoacetyl-CoA + Acetyl-CoA <=> (S)-3-Hydroxy-3-methylglutaryl-CoA. (S)-3-Hydroxy-3-methylglutaryl-CoA + CoA <=> Acetyl-CoA + H2O + Acetoacetyl-CoA (R01978, EC 2.3.3.10). Catalysed by hydroxymethylglutaryl-CoA synthase: HMGCS1 (130291619).
(3) (S)-3-Hydroxy-3-methylglutaryl-CoA <=> Acetoacetate + Acetyl-CoA. Reaction R01360 (HMGCL), as in step 8 of module M00036.
(4) Acetoacetate <=> (R)-3-Hydroxybutanoate. (R)-3-Hydroxybutanoate + NAD+ <=> Acetoacetate + NADH + H+ (R01361, EC 1.1.1.30). Catalysed by 3-hydroxybutyrate dehydrogenase: BDH1 (130361821).
(5) From the product of step 3: Acetoacetate <=> Acetone. Reaction R01366.

## Heme biosynthesis, animals and fungi, glycine => heme (module M00868, partly present)
(1) Glycine <=> 5-Aminolevulinate. Succinyl-CoA + Glycine <=> 5-Aminolevulinate + CoA + CO2 (R00830, EC 2.3.1.37). Catalysed by 5-aminolevulinate synthase: ALAS1 (130276130), 130291318.
(2) 5-Aminolevulinate <=> Porphobilinogen. 2 5-Aminolevulinate <=> Porphobilinogen + 2 H2O (R00036, EC 4.2.1.24). Catalysed by porphobilinogen synthase: ALAD (130291566).
(3) Porphobilinogen <=> Hydroxymethylbilane. 4 Porphobilinogen + H2O <=> Hydroxymethylbilane + 4 Ammonia (R00084, EC 2.5.1.61). Catalysed by hydroxymethylbilane synthase: HMBS (130294573).
(4) Hydroxymethylbilane <=> Uroporphyrinogen III. Reaction R03165.
(5) Uroporphyrinogen III <=> Coproporphyrinogen III. Uroporphyrinogen III <=> Coproporphyrinogen III + 4 CO2 (R03197, EC 4.1.1.37). Catalysed by uroporphyrinogen decarboxylase: UROD (130283507).
(6) Coproporphyrinogen III <=> Protoporphyrinogen IX. Reaction R03220.
(7) Protoporphyrinogen IX <=> Protoporphyrin. Reaction R03222.
(8) Protoporphyrin <=> Heme. Reaction R00310.

## Pyrimidine deoxyribonucleotide biosynthesis, UDP => dTTP (module M00938, partly present)
(1) UDP <=> dUDP. Reaction R02018 (RRM1, RRM2B, RRM2), as in step 7 of module M00053.
(2) dUDP <=> dUTP. Reaction R02331 (NME3, 130284605, NME7), as in step 8 of module M00053.
(3) dUTP <=> dUMP. Reaction R02100.
(4) dUMP <=> dTMP. Reaction R02101 or R06613.
(5) dTMP <=> dTDP. ATP + dTMP <=> ADP + dTDP (R02094, EC 2.7.4.9). Catalysed by dTMP kinase: DTYMK (130361557).
(6) dTDP <=> dTTP. ATP + dTDP <=> ADP + dTTP (R02093, EC 2.7.4.6). Catalysed by nucleoside-diphosphate kinase: NME3, 130284605, NME7.

## CMP-Neu5Ac/Neu5Gc biosynthesis, animals, UDP-GlcNAc => CMP-Neu5Ac => CMP-Neu5Gc (module M00955, partly present)
(1) UDP-N-acetyl-alpha-D-glucosamine <=> N-Acetyl-D-mannosamine. UDP-N-acetyl-alpha-D-glucosamine + H2O <=> N-Acetyl-D-mannosamine + UDP (R00414, EC 3.2.1.183). Catalysed by bifunctional UDP-N-acetylglucosamine 2-epimerase / N-acetylmannosamine kinase: GNE (130271812).
(2) N-Acetyl-D-mannosamine <=> N-Acetyl-D-mannosamine 6-phosphate. ATP + N-Acetyl-D-mannosamine <=> ADP + N-Acetyl-D-mannosamine 6-phosphate (R02705, EC 2.7.1.60). Catalysed by bifunctional UDP-N-acetylglucosamine 2-epimerase / N-acetylmannosamine kinase: GNE.
(3) N-Acetyl-D-mannosamine 6-phosphate <=> N-Acetylneuraminate 9-phosphate. N-Acetylneuraminate 9-phosphate + Orthophosphate <=> N-Acetyl-D-mannosamine 6-phosphate + Phosphoenolpyruvate + H2O (R04435, EC 2.5.1.56, 2.5.1.57). Catalysed by sialic acid synthase: NANS (130271914).
(4) N-Acetylneuraminate 9-phosphate <=> N-Acetylneuraminate. Reaction R01805.
(5) N-Acetylneuraminate <=> CMP-N-acetylneuraminate. Reaction R01117.
(6) CMP-N-acetylneuraminate <=> CMP-N-glycoloylneuraminate. CMP-N-acetylneuraminate + 2 Ferrocytochrome b5 + Oxygen + 2 H+ <=> CMP-N-glycoloylneuraminate + 2 Ferricytochrome b5 + H2O (R01115, EC 1.14.18.2). Catalysed by CMP-N-acetylneuraminate monooxygenase: 130273881.

## Urea cycle (module M00029, partly present)
(1) Ammonia <=> Carbamoyl phosphate. 2 ATP + Ammonia + CO2 + H2O <=> 2 ADP + Orthophosphate + Carbamoyl phosphate (R00149, EC 6.3.4.16). Catalysed by carbamoyl-phosphate synthase (ammonia): CPS1 (130284738).
(2) Carbamoyl phosphate + L-Ornithine <=> L-Citrulline. Reaction R01398.
(3) L-Citrulline + L-Aspartate <=> N-(L-Arginino)succinate. ATP + L-Citrulline + L-Aspartate <=> AMP + Diphosphate + N-(L-Arginino)succinate (R01954, EC 6.3.4.5). Catalysed by argininosuccinate synthase: ASS1 (130291644).
(4) N-(L-Arginino)succinate <=> L-Arginine + Fumarate. N-(L-Arginino)succinate <=> Fumarate + L-Arginine (R01086, EC 4.3.2.1). Catalysed by argininosuccinate lyase: ASL (130355820).
(5) L-Arginine <=> L-Ornithine + Urea. Reaction R00551.

## Guanine ribonucleotide biosynthesis, IMP => GDP,GTP (module M00050, partly present)
(1) IMP <=> Xanthosine 5'-phosphate. Reaction R01130.
(2) Xanthosine 5'-phosphate <=> GMP. ATP + Xanthosine 5'-phosphate + Ammonia <=> AMP + Diphosphate + GMP (R01230, EC 6.3.5.2). Catalysed by GMP synthase (glutamine-hydrolysing): GMPS (130361694). Alternatively: ATP + Xanthosine 5'-phosphate + L-Glutamine + H2O <=> AMP + Diphosphate + GMP + L-Glutamate (R01231, EC 6.3.5.2). Catalysed by GMP synthase (glutamine-hydrolysing): GMPS.
(3) GMP <=> GDP. Reaction R00332.
(4) GDP <=> GTP. ATP + GDP <=> ADP + GTP (R00330, EC 2.7.4.6). Catalysed by nucleoside-diphosphate kinase: NME3, 130284605, NME7.

## Melatonin biosynthesis, animals, tryptophan => serotonin => melatonin (module M00037, partly present)
(1) L-Tryptophan <=> 5-Hydroxy-L-tryptophan. Tetrahydrobiopterin + L-Tryptophan + Oxygen <=> 5-Hydroxy-L-tryptophan + Dihydrobiopterin + H2O (R01814, EC 1.14.16.4). Catalysed by tryptophan 5-monooxygenase: TPH1 (130277300), TPH2 (130369198).
(2) 5-Hydroxy-L-tryptophan <=> Serotonin. 5-Hydroxy-L-tryptophan <=> Serotonin + CO2 (R02701, EC 4.1.1.28). Catalysed by aromatic-L-amino-acid/L-tryptophan decarboxylase: DDC (130273464).
(3) Serotonin <=> N-Acetylserotonin. Acetyl-CoA + Serotonin <=> CoA + N-Acetylserotonin (R02911, EC 2.3.1.87). Catalysed by arylalkylamine N-acetyltransferase: AANAT (130297414).
(4) N-Acetylserotonin <=> Melatonin. Reaction R03130.

## Tyrosine degradation, tyrosine => homogentisate (module M00044, partly present)
(1) L-Tyrosine <=> 3-(4-Hydroxyphenyl)pyruvate. L-Tyrosine + 2-Oxoglutarate <=> 3-(4-Hydroxyphenyl)pyruvate + L-Glutamate (R00734, EC 2.6.1.1, 2.6.1.5). Catalysed by tyrosine aminotransferase: TAT (130277659); aspartate aminotransferase, mitochondrial: GOT2 (130276268).
(2) 3-(4-Hydroxyphenyl)pyruvate <=> Homogentisate. Reaction R02521.
(3) Homogentisate <=> 4-Maleylacetoacetate. Homogentisate + Oxygen <=> 4-Maleylacetoacetate (R02519, EC 1.13.11.5). Catalysed by homogentisate 1,2-dioxygenase: HGD (130343437).
(4) 4-Maleylacetoacetate <=> 4-Fumarylacetoacetate. Reaction R03181.
(5) 4-Fumarylacetoacetate <=> Acetoacetate + Fumarate. Acetoacetate + Fumarate <=> 4-Fumarylacetoacetate + H2O (R01364, EC 3.7.1.2). Catalysed by fumarylacetoacetase: FAH (130368232).

## Glycine cleavage system (module M00621, partly present)
(1) Glycine + Lipoylprotein <=> [Protein]-S8-aminomethyldihydrolipoyllysine + CO2. Reaction R03425.
(2) [Protein]-S8-aminomethyldihydrolipoyllysine + Tetrahydrofolate <=> Dihydrolipoylprotein + 5,10-Methylenetetrahydrofolate + Ammonia (R04125, EC 2.1.2.10). Catalysed by glycine cleavage system T protein (aminomethyltransferase): AMT.
(3) Dihydrolipoylprotein <=> Lipoylprotein. Dihydrolipoylprotein + NAD+ <=> Lipoylprotein + NADH + H+ (R03815, EC 1.8.1.4). Catalysed by dihydrolipoyl dehydrogenase: DLD.
(4) From the substrate of step 2: Glycine + Tetrahydrofolate <=> Ammonia + 5,10-Methylenetetrahydrofolate. Reaction R01221 (DLD, AMT), as in step 10 of module M00532.

## Triacylglycerol biosynthesis (module M00089, partly present)
(1) sn-Glycerol 3-phosphate <=> 1-Acyl-sn-glycerol 3-phosphate. Reaction R00851.
(2) 1-Acyl-sn-glycerol 3-phosphate <=> Phosphatidate. Phosphatidate + CoA <=> 1-Acyl-sn-glycerol 3-phosphate + Acyl-CoA (R02241, EC 2.3.1.51). Catalysed by lysophosphatidate acyltransferase: AGPAT1 (130291026); lysocardiolipin and lysophospholipid acyltransferase: LCLAT1 (130363141); lysophosphatidic acid acyltransferase / lysophosphatidylinositol acyltransferase: AGPAT3 (130304540), AGPAT4 (130362399); lysophosphatidiate acyltransferase: AGPAT5 (130361961).
(3) Phosphatidate <=> 1,2-Diacyl-sn-glycerol. Phosphatidate + H2O <=> 1,2-Diacyl-sn-glycerol + Orthophosphate (R02239, EC 3.1.3.4). Catalysed by phospholipid phosphatase: PLPP2 (130268728), PLPP3 (130283458), PLPP1 (130293604), 130367660; phosphatidate phosphatase LPIN: LPIN2 (130273984), LPIN1 (130361344).
(4) 1,2-Diacyl-sn-glycerol <=> Triacylglycerol. Triacylglycerol + CoA <=> 1,2-Diacyl-sn-glycerol + Acyl-CoA (R02251, EC 2.3.1.20). Catalysed by diacylglycerol O-acyltransferase 1: 130342153; diacylglycerol O-acyltransferase 2: 130291014, DGAT2 (130358240).

## UDP-GlcNAc biosynthesis, eukaryotes, Fru-6P => UDP-GlcNAc (module M00892, partly present)
(1) D-Fructose 6-phosphate <=> D-Glucosamine 6-phosphate. L-Glutamine + D-Fructose 6-phosphate <=> L-Glutamate + D-Glucosamine 6-phosphate (R00768, EC 2.6.1.16). Catalysed by glutamine---fructose-6-phosphate transaminase (isomerizing): 130368114.
(2) D-Glucosamine 6-phosphate <=> N-Acetyl-D-glucosamine 6-phosphate. Acetyl-CoA + D-Glucosamine 6-phosphate <=> CoA + N-Acetyl-D-glucosamine 6-phosphate (R02058, EC 2.3.1.4). Catalysed by glucosamine-phosphate N-acetyltransferase: GNPNAT1 (130295289).
(3) N-Acetyl-D-glucosamine 6-phosphate <=> N-Acetyl-alpha-D-glucosamine 1-phosphate (R08193, EC 5.4.2.3). Catalysed by phosphoacetylglucosamine mutase: PGM3 (130362068).
(4) N-Acetyl-alpha-D-glucosamine 1-phosphate <=> UDP-N-acetyl-alpha-D-glucosamine. Reaction R00416.

## Guanine ribonucleotide degradation, GMP => Urate (module M00959, partly present)
(1) GMP <=> Guanosine. GMP + H2O <=> Guanosine + Orthophosphate (R01227, EC 3.1.3.5). Catalysed by 5'-nucleotidase: NT5C2 (130281915), NT5M (130283968), NT5C1A (130355864), NT5C1B (130361370), 130368052.
(2) Guanosine <=> Guanine. Reaction R02147.
(3) Guanine <=> Xanthine. Reaction R01676.
(4) Xanthine <=> Urate. Xanthine + NAD+ + H2O <=> Urate + NADH + H+ (R02103, EC 1.17.1.4). Catalysed by xanthine dehydrogenase/oxidase: XDH (130363134). Alternatively: Xanthine + H2O + Oxygen <=> Urate + Hydrogen peroxide (R02107, EC 1.17.3.2). Catalysed by xanthine dehydrogenase/oxidase: XDH.

## Serine biosynthesis, glycerate-3P => serine (module M00020, partly present)
(1) 3-Phospho-D-glycerate <=> 3-Phosphonooxypyruvate. Reaction R01513.
(2) 3-Phosphonooxypyruvate <=> O-Phospho-L-serine. O-Phospho-L-serine + 2-Oxoglutarate <=> 3-Phosphonooxypyruvate + L-Glutamate (R04173, EC 2.6.1.52). Catalysed by phosphoserine aminotransferase: PSAT1 (130275547).
(3) O-Phospho-L-serine <=> L-Serine. O-Phospho-L-serine + H2O <=> L-Serine + Orthophosphate (R00582, EC 3.1.3.3). Catalysed by phosphoserine phosphatase: PSPH (130355800).

## Inositol phosphate metabolism, Ins(1,3,4,5)P4 => Ins(1,3,4)P3 => myo-inositol (module M00131, partly present)
(1) 1D-myo-Inositol 1,3,4,5-tetrakisphosphate <=> 1D-myo-Inositol 1,3,4-trisphosphate. Reaction R03430.
(2) 1D-myo-Inositol 1,3,4-trisphosphate <=> D-myo-Inositol 3,4-bisphosphate. Reaction R03427.
(3) D-myo-Inositol 3,4-bisphosphate <=> 1D-myo-Inositol 3-phosphate. D-myo-Inositol 3,4-bisphosphate + H2O <=> 1D-myo-Inositol 3-phosphate + Orthophosphate (R04372, EC 3.1.3.66). Catalysed by inositol polyphosphate-4-phosphatase: INPP4A (130355593), INPP4B (130360063).
(4) 1D-myo-Inositol 3-phosphate <=> myo-Inositol. 1D-myo-Inositol 3-phosphate + H2O <=> myo-Inositol + Orthophosphate (R01187, EC 3.1.3.25). Catalysed by myo-inositol-1(or 4)-monophosphatase: IMPA2 (130273954), IMPA1 (130274210).

## Inositol phosphate metabolism, Ins(1,3,4)P3 => phytate (module M00132, partly present)
(1) 1D-myo-Inositol 1,3,4-trisphosphate <=> 1D-myo-Inositol 1,3,4,6-tetrakisphosphate. ATP + 1D-myo-Inositol 1,3,4-trisphosphate <=> ADP + 1D-myo-Inositol 1,3,4,6-tetrakisphosphate (R03429, EC 2.7.1.159). Catalysed by inositol-1,3,4-trisphosphate 5/6-kinase / inositol-tetrakisphosphate 1-kinase: ITPK1 (130295228).
(2) 1D-myo-Inositol 1,3,4,6-tetrakisphosphate <=> 1D-myo-Inositol 1,3,4,5,6-pentakisphosphate. Reaction R03478.
(3) 1D-myo-Inositol 1,3,4,5,6-pentakisphosphate <=> Phytic acid. Phytic acid + ADP <=> 1D-myo-Inositol 1,3,4,5,6-pentakisphosphate + ATP (R05202, EC 2.7.1.158). Catalysed by inositol-pentakisphosphate 2-kinase: IPPK (130275733).

## Glycosaminoglycan biosynthesis, linkage tetrasaccharide (module M00057, partly present)
(1) [Protein]-L-serine <=> (Xyl)1 (Ser)1. UDP-D-xylose + [Protein]-L-serine <=> UDP + G00154 (R05925, EC 2.4.2.26). Catalysed by protein xylosyltransferase: XYLT1 (130285467).
(2) (Xyl)1 (Ser)1 <=> (Gal)1 (Xyl)1 (Ser)1. UDP-D-galactose + G00154 <=> UDP + G00155 (R05926, EC 2.4.1.133). Catalysed by xylosylprotein 4-beta-galactosyltransferase: B4GALT7 (130369423).
(3) (Gal)1 (Xyl)1 (Ser)1 <=> (Gal)2 (Xyl)1 (Ser)1. Reaction R05927.
(4) (Gal)2 (Xyl)1 (Ser)1 <=> (Gal)2 (GlcA)1 (Xyl)1 (Ser)1. Reaction R05928.

## Catecholamine biosynthesis, tyrosine => dopamine => noradrenaline => adrenaline (module M00042, partly present)
(1) L-Tyrosine <=> 3,4-Dihydroxy-L-phenylalanine. Tetrahydrobiopterin + L-Tyrosine + Oxygen <=> 3,4-Dihydroxy-L-phenylalanine + Dihydrobiopterin + H2O (R01815, EC 1.14.16.2). Catalysed by tyrosine 3-monooxygenase: TH (130276885).
(2) 3,4-Dihydroxy-L-phenylalanine <=> Dopamine. 3,4-Dihydroxy-L-phenylalanine <=> Dopamine + CO2 (R02080, EC 4.1.1.28). Catalysed by aromatic-L-amino-acid/L-tryptophan decarboxylase: DDC.
(3) Dopamine <=> L-Noradrenaline. Reaction R02535.
(4) L-Noradrenaline <=> L-Adrenaline. Reaction R02533.

## Propanoyl-CoA metabolism, propanoyl-CoA => succinyl-CoA (module M00741, partly present)
(1) Propanoyl-CoA <=> (S)-Methylmalonyl-CoA. ATP + Propanoyl-CoA + HCO3- <=> ADP + Orthophosphate + (S)-Methylmalonyl-CoA (R01859, EC 6.4.1.3). Catalysed by propionyl-CoA carboxylase alpha subunit: PCCA (130355490); propionyl-CoA carboxylase beta subunit: PCCB (130361416).
(2) (S)-Methylmalonyl-CoA <=> (R)-Methylmalonyl-CoA. Reaction R02765.
(3) (R)-Methylmalonyl-CoA <=> Succinyl-CoA (R00833, EC 5.4.99.2). Catalysed by methylmalonyl-CoA mutase: MMUT (130361214).

## Galactose degradation, Leloir pathway, galactose => alpha-D-glucose-1P (module M00632, partly present)
(1) D-Galactose <=> alpha-D-Galactose (R10619, EC 5.1.3.3). Catalysed by aldose 1-epimerase: GALM (130362635).
(2) alpha-D-Galactose <=> alpha-D-Galactose 1-phosphate. Reaction R01092.
(3) alpha-D-Galactose 1-phosphate + UDP-glucose <=> UDP-alpha-D-galactose + D-Glucose 1-phosphate. Reaction R00955.
(4) UDP-alpha-D-galactose <=> UDP-glucose. UDP-glucose <=> UDP-alpha-D-galactose (R00291, EC 5.1.3.2). Catalysed by UDP-glucose 4-epimerase: GALE (130355849).

## Lipoic acid biosynthesis, plants and bacteria, octanoyl-ACP => dihydrolipoyl-E2/H (module M00881, partly present)
(1) Octanoyl-[acp] <=> [Lipoyl-carrier protein E2]-N6-octanoyl-L-lysine. Reaction R12427.
